GCA_030296915.1 (dienerlab/2026_strain_course): methyl ketone biosynthesis (engineered)
Organism: an organism or community that the file does not name
32 reactions and 1 gene.

1. (S)-3-Hydroxybutanoyl-CoA:NAD+ oxidoreductase (rxn01451_c0), EC 1.1.1.35
   NAD + (S)-3-Hydroxybutyryl-CoA <=> H+ + NADH + Acetoacetyl-CoA  (cytosol)
   Genes: AP028031_1_1641
   KEGG R01975; MetaNetX MNXR100541

2. 3-Hydroxypropionyl-CoA hydro-lyase (rxn02181_c0), EC 4.2.1.116
   3-Hydroxypropanoyl-CoA <=> H2O + Acrylyl-CoA  (cytosol)
   KEGG R03045; MetaNetX MNXR100691

3. (S)-3-Hydroxydodecanoyl-CoA hydro-lyase (rxn02911_c0), EC 4.2.1.74
   (S)-3-Hydroxydodecanoyl-CoA <=> H2O + (2E)-Dodecenoyl-CoA  (cytosol)
   KEGG R04170; MetaNetX MNXR97890

4. (2S,3S)-3-Hydroxy-2-methylbutanoyl-CoA hydro-liase (rxn02934_c0), EC 4.2.1.150
   2-methyl-3-hydroxy-butyryl-CoA <=> H2O + Tiglyl-CoA  (cytosol)
   KEGG R04204; MetaNetX MNXR97894

5. (S)-3-Hydroxyisobutyryl-CoA hydro-lyase (rxn02949_c0), EC 4.2.1.150
   H2O + Methacrylyl-CoA <=> (S)-3-Hydroxyisobutyryl-CoA  (cytosol)
   MetaNetX MNXR97885

6. (S)-3-Hydroxyhexadecanoyl-CoA:NAD+ oxidoreductase (rxn03239_c0), EC 1.1.1.35
   NAD + (S)-3-Hydroxyhexadecanoyl-CoA <=> H+ + NADH + 3-Oxopalmitoyl-CoA  (cytosol)
   Genes: AP028031_1_1641
   KEGG R04737; MetaNetX MNXR100548

7. (S)-3-Hydroxyhexadecanoyl-CoA hydro-lyase (rxn03240_c0), EC 4.2.1.74
   (S)-3-Hydroxyhexadecanoyl-CoA <=> H2O + (2E)-Hexadecenoyl-CoA  (cytosol)
   KEGG R04738; MetaNetX MNXR97892

8. (S)-3-Hydroxydodecanoyl-CoA:NAD+ oxidoreductase (rxn03242_c0), EC 1.1.1.35
   NAD + (S)-3-Hydroxydodecanoyl-CoA <=> H+ + NADH + 3-Oxododecanoyl-CoA  (cytosol)
   Genes: AP028031_1_1641
   KEGG R04741; MetaNetX MNXR100546

9. (S)-Hydroxydecanoyl-CoA:NAD+ oxidoreductase (rxn03244_c0), EC 1.1.1.35
   NAD + (S)-Hydroxydecanoyl-CoA <=> H+ + NADH + 3-Oxodecanoyl-CoA  (cytosol)
   Genes: AP028031_1_1641
   KEGG R04743; MetaNetX MNXR100545

10. (S)-Hydroxydecanoyl-CoA hydro-lyase (rxn03245_c0), EC 4.2.1.74
   (S)-Hydroxydecanoyl-CoA <=> H2O + (2E)-Decenoyl-CoA  (cytosol)
   KEGG R04744; MetaNetX MNXR97889

11. (S)-Hydroxyoctanoyl-CoA:NAD+ oxidoreductase (rxn03246_c0), EC 1.1.1.35
   NAD + (S)-Hydroxyoctanoyl-CoA <=> H+ + NADH + 3-Oxooctanoyl-CoA  (cytosol)
   Genes: AP028031_1_1641
   KEGG R04745; MetaNetX MNXR100544

12. (S)-Hydroxyoctanoyl-CoA hydro-lyase (rxn03247_c0), EC 4.2.1.74
   (S)-Hydroxyoctanoyl-CoA <=> H2O + (2E)-Octenoyl-CoA  (cytosol)
   KEGG R04746; MetaNetX MNXR97888

13. (S)-Hydroxyhexanoyl-CoA:NAD+ oxidoreductase (rxn03249_c0), EC 1.1.1.35
   NAD + (S)-Hydroxyhexanoyl-CoA <=> H+ + NADH + 3-Oxohexanoyl-CoA  (cytosol)
   Genes: AP028031_1_1641
   KEGG R04748; MetaNetX MNXR100543

14. (S)-Hydroxyhexanoyl-CoA hydro-lyase (rxn03250_c0), EC 4.2.1.74
   (S)-Hydroxyhexanoyl-CoA <=> H2O + (2E)-Hexenoyl-CoA  (cytosol)
   KEGG R04749; MetaNetX MNXR97886

15. 3alpha,7alpha,24-trihydroxy-5beta-cholestanoyl-CoA:NAD+ oxidoreductase (rxn03287_c0), EC 1.1.1.35
   NAD + 3alpha,7alpha,24-Trihydroxy-5beta-cholestanoyl-CoA <=> H+ + NADH + 3alpha,7alpha-Dihydroxy-5beta-24-oxocholestanoyl-CoA  (cytosol)
   Genes: AP028031_1_1641
   KEGG R04810; MetaNetX MNXR109134

16. 3alpha,7alpha,12alpha,24-tetrahydroxy-5beta-cholestanoyl-CoA:NAD+ oxidoreductase (rxn03289_c0), EC 1.1.1.35
   NAD + 3alpha,7alpha,12alpha,24-Tetrahydroxy-5beta-cholestanoyl-CoA <=> H+ + NADH + 3alpha,7alpha,12alpha-Trihydroxy-5beta-24-oxocholestanoyl-CoA  (cytosol)
   Genes: AP028031_1_1641
   KEGG R04812; MetaNetX MNXR109136

17. 3alpha,7alpha,12alpha,24-tetrahydroxy-5beta-cholestanoyl-CoA:NAD+ oxidoreductase (rxn15495_c0), EC 1.1.1.35
   NAD + (24R,25R)-3alpha,7alpha,12alpha,24-Tetrahydroxy-5beta-cholestan-26- oyl-CoA <=> H+ + NADH + 3alpha,7alpha,12alpha-Trihydroxy-5beta-24-oxocholestanoyl-CoA  (cytosol)
   Genes: AP028031_1_1641

18. (3S)-3-Hydroxyacyl-CoA:NAD+ oxidoreductase (rxn03860_c0), EC 1.1.1.35
   NAD + (Hydroxymethylphenyl)succinyl-CoA <=> H+ + NADH + Benzoylsuccinyl-CoA  (cytosol)
   Genes: AP028031_1_1641
   KEGG R05575; MetaNetX MNXR109693

19. (S)-3-hydroxyacyl-CoA:NAD+ oxidoreductase (rxn04750_c0), EC 1.1.1.35
   H+ + NADH + 3-Oxoadipyl-CoA => NAD + (3S)-3-Hydroxyadipyl-CoA  (cytosol)
   Genes: AP028031_1_1641
   KEGG R06941; MetaNetX MNXR100555

20. (3S)-3-Hydroxyacyl-CoA:NAD+ oxidoreductase (rxn06037_c0), EC 1.1.1.35
   NAD + (S)-3-Hydroxyacyl-CoA <=> H+ + NADH + 3-Oxoacyl-CoA  (cytosol)
   Genes: AP028031_1_1641
   KEGG R01778; MetaNetX MNXR100551

21. (3S)-3-Hydroxyacyl-CoA hydro-lyase (rxn06216_c0), EC 4.2.1.74
   (S)-3-Hydroxyacyl-CoA <=> H2O + trans-2-Enoyl-CoA  (cytosol)
   KEGG R02685; MetaNetX MNXR107667

22. (S)-3-Hydroxytetradecanoyl-CoA:NAD+ oxidoreductase (rxn06777_c0), EC 1.1.1.35
   H+ + NADH + 3-Oxotetradecanoyl-CoA => NAD + (S)-3-Hydroxytetradecanoyl-CoA  (cytosol)
   Genes: AP028031_1_1641
   KEGG R04739; MetaNetX MNXR100547

23. (S)-3-Hydroxytetradecanoyl-CoA hydro-lyase (rxn03241_c0), EC 4.2.1.74
   (S)-3-Hydroxytetradecanoyl-CoA <=> H2O + (2E)-Tetradecenoyl-CoA  (cytosol)
   KEGG R04740; MetaNetX MNXR97891

24. rxn07679 (rxn07679_c0), EC 4.2.1.74
   3-Hydroxy-OPC8-CoA <=> H2O + trans-2-Enoyl-OPC8-CoA  (cytosol)
   KEGG R07889; MetaNetX MNXR111472

25. rxn07680 (rxn07680_c0), EC 1.1.1.35
   NAD + 3-Hydroxy-OPC8-CoA <=> H+ + NADH + 3-Oxo-OPC8-CoA  (cytosol)
   Genes: AP028031_1_1641
   KEGG R07890; MetaNetX MNXR111473

26. rxn07683 (rxn07683_c0), EC 4.2.1.74
   3-Hydroxy-OPC6-CoA <=> H2O + trans-2-Enoyl-OPC6-CoA  (cytosol)
   KEGG R07893; MetaNetX MNXR111476

27. rxn07684 (rxn07684_c0), EC 1.1.1.35
   NAD + 3-Hydroxy-OPC6-CoA <=> H+ + NADH + 3-Oxo-OPC6-CoA  (cytosol)
   Genes: AP028031_1_1641
   KEGG R07894; MetaNetX MNXR111477

28. rxn07687 (rxn07687_c0), EC 4.2.1.74
   3-Hydroxy-OPC4-CoA <=> H2O + trans-2-Enoyl-OPC4-CoA  (cytosol)
   KEGG R07897; MetaNetX MNXR111480

29. rxn07688 (rxn07688_c0), EC 1.1.1.35
   NAD + 3-Hydroxy-OPC4-CoA <=> H+ + NADH + 3-Oxo-OPC4-CoA  (cytosol)
   Genes: AP028031_1_1641
   KEGG R07898; MetaNetX MNXR111481

30. 3-hydroxy-5-methylhex-4-enoyl-CoA:NAD+ oxidoreductase (rxn07883_c0), EC 1.1.1.35
   NAD + 3-Hydroxy-5-methylhex-4-enoyl-CoA <=> H+ + NADH + 5-Methyl-3-oxo-4-hexenoyl-CoA  (cytosol)
   Genes: AP028031_1_1641
   KEGG R08094; MetaNetX MNXR111673

31. 3-hydroxyacyl-CoA dehydrogenase (3-oxooctadecanoyl-CoA) (rxn08700_c0), EC 1.1.1.35
   NAD + (S)-3-Hydroxyoctadecanoyl-CoA => H+ + NADH + 3-Oxostearoyl-CoA  (cytosol)
   Genes: AP028031_1_1641

32. 3-Hydroxy-2-methylpropanoate:NAD+ oxidoreductase (rxn15510_c0), EC 1.1.1.35
   NAD + (2R)-3-hydroxy-2-methylpropanoate <=> H+ + NADH + (2S)-2-methyl-3-oxopropanoate  (cytosol)
   Genes: AP028031_1_1641